Pentose phosphate pathway in Salmonella enterica subsp salamae str 3588 07
Subsystem of AGORA2 Salmonella enterica subsp salamae str 3588 07, a genome-scale metabolic model of Salmonella enterica subsp salamae str 3588 07, version 2.01. It holds 33 reactions and 49 genes.

reaction | equation | compartment | EC | gene rule | PMID
5-dehydro-D-gluconate reductase | 5-Dehydro-D-gluconate + proton + Nicotinamide adenine dinucleotide phosphate - reduced <=> D-gluconate + Nicotinamide adenine dinucleotide phosphate | cytosol | 1.1.1.69 | SASAL_RS08515 or WP_000998689.1 | -
D-Glucono-1,5-lactone lactonohydrolase | Gluconolactone + Water <=> D-gluconate + proton | cytosol | 3.1.1.17 | WP_000210987.1 | -
Gluconate dehydratase | D-gluconate => 2-Dehydro-3-deoxy-D-gluconate + Water | cytosol | 4.2.1.39 | SASAL_RS22775 or WP_001273724.1 | -
gluconokinase | ATP + D-gluconate => 6-Phospho-D-gluconate + ADP + proton | cytosol | 2.7.1.12 | (SASAL_RS08505 or WP_000108341.1 or SASAL_RS13095) or (SASAL_RS13095 or WP_000108341.1 or SASAL_RS08505) | -
6-phosphogluconate dehydratase | 6-Phospho-D-gluconate => 2-Dehydro-3-deoxy-D-gluconate 6-phosphate + Water | cytosol | 4.2.1.12 | 1078775.3.4328_2.peg | -
2-dehydro-3-deoxy-phosphogluconate aldolase | 2-Dehydro-3-deoxy-D-gluconate 6-phosphate => Glyceraldehyde 3-phosphate + Pyruvate | cytosol | 4.1.2.14 | - | -
Transaldolase | Glyceraldehyde 3-phosphate + Sedoheptulose 7-phosphate <=> D-Erythrose 4-phosphate + D-Fructose 6-phosphate | cytosol | 2.2.1.2 | 1078775.3.1489_41.peg or 1078775.3.2046_41.peg or 1078775.3.3662_41.peg | -
Sedoheptulose 1,7-bisphosphate D-glyceraldehyde-3-phosphate-lyase | Sedoheptulose 1,7-bisphosphate <=> Dihydroxyacetone phosphate + D-Erythrose 4-phosphate | cytosol | 4.1.2.13 | SASAL_RS16065 or SASAL_RS19980 | -
Transketolase | D-Erythrose 4-phosphate + D-xylulose 5-phosphate(2-) <=> D-Fructose 6-phosphate + Glyceraldehyde 3-phosphate | cytosol | 2.2.1.1 | 1078775.3.3173_42.peg or 1078775.3.3661_42.peg or 1078775.3.3802_44.peg or 1078775.3.3803_43.peg | -
D-xylulose-5-phosphate:thiamin diphosphate glycolaldehydetransferase | proton + Thiamine diphosphate + D-xylulose 5-phosphate(2-) <=> alpha,beta-Dihydroxyethyl-ThDP + Glyceraldehyde 3-phosphate | cytosol | - | WP_000006787.1 | -
Transketolase | alpha-D-Ribose 5-phosphate + D-xylulose 5-phosphate(2-) <=> Glyceraldehyde 3-phosphate + Sedoheptulose 7-phosphate | cytosol | 2.2.1.1 | 1078775.3.3173_42.peg or 1078775.3.3661_42.peg or 1078775.3.3802_44.peg or 1078775.3.3803_43.peg | -
ATPSedoheptulose 7-phosphate 1-phosphotransferase | ATP + Sedoheptulose 7-phosphate => ADP + proton + Sedoheptulose 1,7-bisphosphate | cytosol | 2.7.1.11 | SASAL_RS10580 | -
Phosphogluconate Dehydrogenase | 6-Phospho-D-gluconate + Nicotinamide adenine dinucleotide phosphate => Carbon dioxide + Nicotinamide adenine dinucleotide phosphate - reduced + D-ribulose 5-phosphate(2-) | cytosol | 1.1.1.351, 1.1.1.44 | 1078775.3.4046_18.peg | -
Ribulose 5-Phosphate 3-Epimerase | D-ribulose 5-phosphate(2-) <=> D-xylulose 5-phosphate(2-) | cytosol | 5.1.3.1 | SASAL_RS13340 or WP_000816286.1 | -
Ribose-5-Phosphate Isomerase | alpha-D-Ribose 5-phosphate <=> D-ribulose 5-phosphate(2-) | cytosol | 5.3.1.6 | - | -
Deoxyribokinase | ATP + 2-deoxy-D-ribose => 2-deoxy-D-ribose 5-phosphate(2-) + ADP + proton | cytosol | 2.7.1.15 | SASAL_RS11850 or SASAL_RS11440 or WP_000834148.1 or WP_001804188.1 or WP_000844726.1 or WP_000350271.1 or SASAL_RS12780 | -
Deoxyribose-Phosphate Aldolase | 2-deoxy-D-ribose 5-phosphate(2-) => Acetaldehyde + Glyceraldehyde 3-phosphate | cytosol | 4.1.2.4 | - | -
2-Deoxy-D-Ribose 1-Phosphate 1, 5-Phosphomutase Ec:5.4.2.7 | 2-Deoxy-D-ribose 1-phosphate <=> 2-deoxy-D-ribose 5-phosphate(2-) | cytosol | 5.4.2.7 | (WP_000816451.1 or SASAL_RS07840) or SASAL_RS09170 | -
beta-D-Glucose-6-phosphateNADP+ 1-oxoreductase | beta-D-glucose 6-phosphate + Nicotinamide adenine dinucleotide phosphate <=> 6-phospho-D-glucono-1,5-lactone + proton + Nicotinamide adenine dinucleotide phosphate - reduced | cytosol | 1.1.1.49 | 1078775.3.4327_46.peg | -
6-Phosphogluconolactonase | 6-phospho-D-glucono-1,5-lactone + Water => 6-Phospho-D-gluconate + proton | cytosol | 3.1.1.31 | 1078775.3.637_32.peg | -
glucose 6-phosphate dehydrogenase | D-Glucose 6-phosphate + Nicotinamide adenine dinucleotide phosphate => 6-phospho-D-glucono-1,5-lactone + proton + Nicotinamide adenine dinucleotide phosphate - reduced | cytosol | - | 1078775.3.4327_46.peg | -
Glucose dehydrogenase (ubiquinone-8 as acceptor), periplasmatic | D-glucose [periplasm] + Water [periplasm] + Ubiquinone-8 [cytosol] => D-gluconate [periplasm] + proton [periplasm] + Ubiquinol-8 [cytosol] | several | - | - | -
beta-D-Glucose:quinone 1-oxoreductase (menaquinone) | beta D-glucose + Menaquinone 8 <=> Gluconolactone + Menaquinol 8 | cytosol | - | 1078775.3.1314_17.peg | -
beta-D-Glucose:quinone 1-oxoreductase (ubiquinone), irreversible | beta D-glucose + Ubiquinone-8 => Gluconolactone + Ubiquinol-8 | cytosol | - | 1078775.3.1314_17.peg | -
ATP:Sedoheptulose 1-Phosphotransferase | Sedoheptulose + ATP <=> Sedoheptulose 1-phosphate + ADP + proton | cytosol | 2.7.1.3 | SASAL_RS10280 | -
L-idonate 5-dehydrogenase | 5-Dehydro-D-gluconate + proton + Nicotinamide adenine dinucleotide - reduced <=> L-Idonate + Nicotinamide adenine dinucleotide | cytosol | 1.1.1.264 | (WP_000453337.1 or SASAL_RS08510) or (SASAL_RS08510 or WP_000453337.1) | -
L-indonate 5-dehydrogenase (NADP) | 5-Dehydro-D-gluconate + proton + Nicotinamide adenine dinucleotide phosphate - reduced => L-Idonate + Nicotinamide adenine dinucleotide phosphate | cytosol | 1.1.1.264 | (WP_000453337.1 or SASAL_RS08510) or (WP_000453337.1 or SASAL_RS08510) | -
Phosphopentomutase | alpha-D-Ribose 1-phosphate <=> alpha-D-Ribose 5-phosphate | cytosol | 5.4.2.-, 5.4.2.2, 5.4.2.7 | (WP_000816451.1 or SASAL_RS07840) or (WP_000804179.1 or SASAL_RS22685) or SASAL_RS09170 | -
Phosphoribosylpyrophosphate Synthetase | ATP + alpha-D-Ribose 5-phosphate <=> AMP + proton + 5-Phospho-alpha-D-ribose 1-diphosphate | cytosol | 2.7.6.1 | (SASAL_RS22100 or WP_001518537.1) or WP_000226833.1 | -
Ribokinase | ATP + D-ribose => ADP + proton + alpha-D-Ribose 5-phosphate | cytosol | 2.7.1.15 | WP_000844726.1 or WP_001804188.1 or WP_000350271.1 or SASAL_RS12780 or SASAL_RS11850 or SASAL_RS11440 or WP_000834148.1 | -
D-Ribulokinase | ATP + D-ribulose => ADP + proton + D-ribulose 5-phosphate(2-) | cytosol | 2.7.1.47 | (SASAL_RS07260 or WP_000951806.1) or (SASAL_RS19950 or WP_001182152.1) | -
L-ribulokinase (L-ribulose) | ATP + L-Ribulose => ADP + proton + L-Ribulose 5-phosphate | cytosol | 2.7.1.16 | SASAL_RS07260 or WP_000951806.1 | -
Xylulokinase | ATP + D-xylulose => ADP + proton + D-xylulose 5-phosphate(2-) | cytosol | 2.7.1.17 | SASAL_RS12475 | -